Core_model_1_0_0_alpha (Subasree514/Flux_Simulations): Fatty Acid Biosynthesis
Organism: an organism or community that the file does not name
60 reactions.

1. GLUC1PURIDYLTRANS-RXN:UTP--glucose-1-phosphate uridylyltransferase (GLUC1PURIDYLTRANS_RXN_p), EC 2.7.7.9
   H+ + UTP + GLC-1-P <-> PPi + UDP_GLUCOSE  (plastid)

2. RXN-1223:UDP-sulfoquinovose synthase (RXN_1223_p), EC 3.13.1.1
   UDP_GLUCOSE + Sulfite + H+ -> H2O + UDP-SULFOQUINOVOSE  (plastid)

3. RXN-1224:UDP-sulfoquinovose synthase (RXN_1224_p), EC 2.4.1.-
   1,2-Diacyl-sn-glycerol + UDP-SULFOQUINOVOSE -> UDP + H+ + SULFOQUINOVOSYLDIACYLGLYCEROL  (plastid)

4. RXN-9514:3-oxoacyl-[acyl-carrier protein] reductase (RXN_9514_p), EC 1.1.1.100
   Acetoacetyl_ACPs + H+ + NADPH -> NADP + Beta 3 hydroxybutyryl ACPs  (plastid)

5. 4.2.1.58-RXN:Crotonoyl-[acyl-carrier protein] hydratase (4.2.1.58_RXN_p)
   Beta 3 hydroxybutyryl ACPs <-> Crotonyl_ACPs + H2O  (plastid)

6. RXN-9657:Enoyl-[acyl-carrier protein] reductase (NADH) (RXN_9657_p), EC 1.3.1.9
   H+ + NADH + Crotonyl_ACPs -> Butanoyl_ACPs + NAD  (plastid)

7. RXN-9516:3-oxoacyl-[acyl-carrier protein] synthase (RXN_9516_p), EC 2.3.1.41
   MALONYL_ACP + Butanoyl_ACPs -> ACP + CARBON-DIOXIDE + 3 oxo hexanoyl ACPs  (plastid)

8. RXN-9518:3-oxoacyl-[acyl-carrier protein] reductase (RXN_9518_p), EC 1.1.1.100
   H+ + NADPH + 3 oxo hexanoyl ACPs -> NADP + R 3 hydroxyhexanoyl ACPs  (plastid)

9. RXN-9520:3-hydroxydecanoyl-[acyl-carrier protein] dehydratase (RXN_9520_p), EC 4.2.1.59
   R 3 hydroxyhexanoyl ACPs -> H2O + Hex 2 enoyl ACPs  (plastid)

10. RXN-9658:Enoyl-[acyl-carrier protein] reductase (NADPH, B-specific) (RXN_9658_p), EC 1.3.1.9
   H+ + Hex 2 enoyl ACPs + NADH -> Hexanoyl_ACPs + NAD  (plastid)

11. RXN-9523:3-oxoacyl-[acyl-carrier protein] synthase (RXN_9523_p), EC 2.3.1.41
   MALONYL_ACP + Hexanoyl_ACPs -> CARBON-DIOXIDE + ACP + 3 Oxo octanoyl ACPs  (plastid)

12. RXN-9524:3-oxoacyl-[acyl-carrier protein] reductase (RXN_9524_p), EC 1.1.1.100
   H+ + NADPH + 3 Oxo octanoyl ACPs -> NADP + 3 Hydroxy octanoyl ACPs  (plastid)

13. 4.2.1.59-RXN:3-hydroxyoctanoyl-[acyl-carrier protein] dehydratase (4.2.1.59_RXN_p)
   3 Hydroxy octanoyl ACPs -> 2 Octenoyl ACPs + H2O  (plastid)

14. RXN-9659:Enoyl-[acyl-carrier protein] reductase (NADPH, B-specific) (RXN_9659_p), EC 1.3.1.9
   2 Octenoyl ACPs + H+ + NADH -> NAD + Octanoyl_ACPs  (plastid)

15. RXN-9527:3-oxoacyl-[acyl-carrier protein] synthase (RXN_9527_p), EC 2.3.1.41
   Octanoyl_ACPs + MALONYL_ACP -> ACP + CARBON-DIOXIDE + 3 oxo decanoyl ACPs  (plastid)

16. RXN-9528:3-oxoacyl-[acyl-carrier protein] reductase (RXN_9528_p), EC 1.1.1.100
   3 oxo decanoyl ACPs + H+ + NADPH -> Beta hydroxydecanoyl ACPs + NADP  (plastid)

17. RXN-9655:NIL (RXN_9655_p), EC 4.2.1.59
   Beta hydroxydecanoyl ACPs -> Trans D2 decenoyl ACPs + H2O  (plastid)

18. RXN-9660:Enoyl-[acyl-carrier protein] reductase (NADPH, B-specific) (RXN_9660_p), EC 1.3.1.9
   H+ + NADH + Trans D2 decenoyl ACPs -> Decanoyl_ACPs + NAD  (plastid)

19. RXN-9531:3-oxoacyl-[acyl-carrier protein] synthase (RXN_9531_p), EC 2.3.1.41
   MALONYL_ACP + Decanoyl_ACPs -> 3 oxo dodecanoyl ACPs + CARBON-DIOXIDE + ACP  (plastid)

20. RXN-9532:3-oxoacyl-[acyl-carrier protein] reductase (RXN_9532_p), EC 1.1.1.100
   3 oxo dodecanoyl ACPs + H+ + NADPH -> NADP + R 3 hydroxydodecanoyl ACPs  (plastid)

21. RXN-9533:3-hydroxyoctanoyl-[acyl-carrier protein] dehydratase (RXN_9533_p), EC 4.2.1.59
   R 3 hydroxydodecanoyl ACPs -> H2O + Dodec 2 enoyl ACPs  (plastid)

22. RXN-9661:Enoyl-[acyl-carrier protein] reductase (NADPH, B-specific) (RXN_9661_p), EC 1.3.1.9
   H+ + Dodec 2 enoyl ACPs + NADH -> NAD + Dodecanoyl_ACPs  (plastid)

23. RXN-9535:3-oxoacyl-[acyl-carrier protein] synthase (RXN_9535_p), EC 2.3.1.41
   MALONYL_ACP + Dodecanoyl_ACPs -> 3 oxo myristoyl ACPs + ACP + CARBON-DIOXIDE  (plastid)

24. RXN-9536:3-oxoacyl-[acyl-carrier protein] reductase (RXN_9536_p), EC 1.1.1.100
   3 oxo myristoyl ACPs + H+ + NADPH -> R 3 hydroxymyristoyl ACPs + NADP  (plastid)

25. RXN-9537:3-hydroxyoctanoyl-[acyl-carrier protein] dehydratase (RXN_9537_p), EC 4.2.1.59
   R 3 hydroxymyristoyl ACPs -> H2O + Tetradec 2 enoyl ACPs  (plastid)

26. RXN-9662:Enoyl-[acyl-carrier protein] reductase (NADPH, B-specific) (RXN_9662_p), EC 1.3.1.9
   Tetradec 2 enoyl ACPs + NADH + H+ -> Myristoyl_ACPs + NAD  (plastid)

27. RXN-9539:3-oxoacyl-[acyl-carrier protein] synthase (RXN_9539_p), EC 2.3.1.41
   Myristoyl_ACPs + MALONYL_ACP -> CARBON-DIOXIDE + ACP + 3 oxo palmitoyl ACPs  (plastid)

28. RXN-9540:3-oxoacyl-[acyl-carrier protein] reductase (RXN_9540_p), EC 1.1.1.100
   3 oxo palmitoyl ACPs + H+ + NADPH -> NADP + R 3 Hydroxypalmitoyl ACPs  (plastid)

29. 4.2.1.61-RXN:a 3-hydroxypalmitoyl-[acyl-carrier protein] dehydratase (4.2.1.61_RXN_p)
   R 3 Hydroxypalmitoyl ACPs -> H2O + 2 Hexadecenoyl ACPs  (plastid)

30. RXN-9663:Enoyl-[acyl-carrier protein] reductase (NADPH, B-specific) (RXN_9663_p), EC 1.3.1.9
   2 Hexadecenoyl ACPs + NADH + H+ -> Palmitoyl_ACPs + NAD  (plastid)

31. RXN-9549:NIL (RXN_9549_p), EC 3.1.2.14
   Palmitoyl_ACPs + H2O -> H+ + ACP + Palmitate  (plastid)

32. RXN-9632:3-ketoacyl-[acp] synthase (RXN_9632_p), EC 2.3.1.41
   Palmitoyl_ACPs + MALONYL_ACP -> CARBON-DIOXIDE + 3-oxo-stearoyl-ACPs + ACP  (plastid)

33. RXN-9633:3-oxoacyl-[acyl-carrier-protein] reductase (RXN_9633_p), EC 1.1.1.100
   H+ + 3-oxo-stearoyl-ACPs + NADPH -> NADP + R-3-hydroxystearoyl-ACPs  (plastid)

34. RXN-9634:3-hydroxyacyl-[acyl-carrier-protein] dehydratase (RXN_9634_p), EC 4.2.1.59
   R-3-hydroxystearoyl-ACPs -> Octadec-2-enoyl-ACPs + H2O  (plastid)

35. RXN-9635:Octadec-2-enoyl-ACP reductase [NADH] (RXN_9635_p), EC 1.3.1.9
   H+ + Octadec-2-enoyl-ACPs + NADH -> NAD + Stearoyl-ACPs  (plastid)

36. RXN1G-368:3-ketoacyl-[acp] synthase (RXN1G_368_p), EC 2.3.1.41
   H+ + MALONYL-COA + Stearoyl-ACPs -> 3-oxo-arachidoyl-ACPs + CO-A + CARBON-DIOXIDE  (plastid)

37. RXN1G-349:3-oxoacyl-[acyl-carrier-protein] reductase (RXN1G_349_p), EC 1.1.1.100
   3-oxo-arachidoyl-ACPs + H+ + NADPH -> NADP + R-3-hydroxyarachidoyl-ACPs  (plastid)

38. RXN1G-320:3-hydroxyacyl-[acyl-carrier-protein] dehydratase (RXN1G_320_p), EC 4.2.1.59
   R-3-hydroxyarachidoyl-ACPs -> trans-delta2-arachidoyl-ACPs + H2O  (plastid)

39. RXN1G-395:Trans-delta-2-arachidoyl ACP reductase [NADH] (RXN1G_395_p), EC 1.3.1.9
   H+ + NADH + trans-delta2-arachidoyl-ACPs -> NAD + Arachidoyl-ACPs  (plastid)

40. Arachidoyl-ACP desaturase (Arachidoyl_ACP_desaturase_p)
   2 Reduced_ferredoxins + Arachidoyl-ACPs + OXYGEN-MOLECULE + 2 H+ -> 2 Oxidized_ferredoxins + Eicosenoyl-ACP + 2 H2O  (plastid)

41. gadoleic acid biosynthesis (gadoleic_acid_biosynthesis_p), EC 3.1.2.14
   H2O + Eicosenoyl-ACP -> H+ + ACP + (9Z)-icos-9-enoate  (plastid)

42. RXN1G-445:3-ketoacyl-[acp] synthase (RXN1G_445_p), EC 2.3.1.41
   H+ + Arachidoyl-ACPs + MALONYL-COA -> CARBON-DIOXIDE + 3-oxo-behenoyl-ACPs + CO-A  (plastid)

43. RXN1G-469:3-oxoacyl-[acyl-carrier-protein] reductase (RXN1G_469_p), EC 1.1.1.100
   3-oxo-behenoyl-ACPs + H+ + NADPH -> R-3-hydroxybehenoyl-ACPs + NADP  (plastid)

44. RXN1G-363:3-hydroxyacyl-[acyl-carrier-protein] dehydratase (RXN1G_363_p), EC 4.2.1.59
   R-3-hydroxybehenoyl-ACPs -> trans-delta2-behenoyl-ACPs + H2O  (plastid)

45. RXN1G-488:Trans-delta-2-behenoyl ACP reductase [NADH] (RXN1G_488_p), EC 1.3.1.9
   trans-delta2-behenoyl-ACPs + H+ + NADH -> NAD + Behenoyl-ACPs  (plastid)

46. docosanoate biosynthesis (docosanoate_biosynthesis_p), EC 3.1.2.14
   H2O + Behenoyl-ACPs -> DOCOSANOATE + H+ + ACP  (plastid)

47. arachidate biosynthesis (arachidate_biosynthesis_p), EC 3.1.2.14
   H2O + Arachidoyl-ACPs -> H+ + ACP + ARACHIDIC_ACID  (plastid)

48. RXN-7903:stearoyl-ACP desaturase (RXN_7903_p)
   Stearoyl-ACPs + 2 Reduced_ferredoxins + OXYGEN-MOLECULE + 2 H+ -> 2 Oxidized_ferredoxins + Oleoyl-ACPs + 2 H2O  (plastid)

49. 3.1.2.14-RXN:Oleoyl-ACP hydrolase (3.1.2.14_RXN_p)
   Oleoyl-ACPs + H2O -> H+ + ACP + oleate  (plastid)

50. Oleoyl-ACP desaturase (Oleoyl_ACP_desaturase_p)
   Oleoyl-ACPs + 2 Reduced_ferredoxins + OXYGEN-MOLECULE + 2 H+ -> Octadecadienoyl-ACP + 2 Oxidized_ferredoxins + 2 H2O  (plastid)

51. Octadecadienoyl-ACP desaturase (Octadecadienoyl_ACP_desaturase_p)
   Octadecadienoyl-ACP + 2 Reduced_ferredoxins + OXYGEN-MOLECULE + 2 H+ -> Octadecatrienoyl-ACP + 2 Oxidized_ferredoxins + 2 H2O  (plastid)

52. Octadecatrienoyl-ACP hydrolase (Octadecatrienoyl_ACP_hydrolase_p), EC 3.1.2.14
   Octadecatrienoyl-ACP + H2O -> H+ + ACP + LINOLENIC_ACID  (plastid)

53. Octadecadienoyl-ACP hydrolase (Octadecadienoyl_ACP_hydrolase_p), EC 3.1.2.14
   Octadecadienoyl-ACP + H2O -> H+ + ACP + Octadecadienoate  (plastid)

54. RXN-9548:stearoyl ACP hydrolase (RXN_9548_p), EC 3.1.2.14
   H2O + Stearoyl-ACPs -> H+ + ACP + STEARIC-ACID  (plastid)

55. palmitoyl-ACP desaturase (palmitoyl_ACP_desaturase_p)
   Palmitoyl_ACPs + 2 Reduced_ferredoxins + OXYGEN-MOLECULE + 2 H+ -> Palmitoleoyl-ACP + 2 Oxidized_ferredoxins + 2 H2O  (plastid)

56. hexadecenoate_biosynthesis_p, EC 3.1.2.14
   H2O + Palmitoleoyl-ACP -> H+ + ACP + palmitoleate  (plastid)

57. palmitoleoyl-ACP desaturase (palmitoleoyl_ACP_desaturase_p)
   Palmitoleoyl-ACP + 2 Reduced_ferredoxins + OXYGEN-MOLECULE + 2 H+ -> 2 Oxidized_ferredoxins + hexadecadienoate ACP + 2 H2O  (plastid)

58. hexadecadienoate ACP desaturase (hexadecadienoate_ACP_desaturase_p)
   hexadecadienoate ACP + 2 Reduced_ferredoxins + OXYGEN-MOLECULE + 2 H+ -> hexadecatrienoate ACP + 2 Oxidized_ferredoxins + 2 H2O  (plastid)

59. hexadecatrienoate biosynthesis (hexadecatrienoate_biosynthesis_p), EC 3.1.2.14
   H2O + hexadecatrienoate ACP -> H+ + ACP + (7Z,10Z,13Z)-hexadeca-7,10,13-trienoate  (plastid)

60. hexadecadienoate biosynthesis (hexadecadienoate_biosynthesis_p), EC 3.1.2.14
   hexadecadienoate ACP + H2O -> H+ + ACP + (9Z,12E)-hexadeca-9,12-dienoate  (plastid)